One subsystem of filtered-Reactions.tbl (DriesClose/Validation-PaRMMoSaHN), a genome-scale metabolic model of an organism or community that the file does not name: 6 reactions and 1 gene.

1. L-Tryptophan decarboxy-lyase, EC 4.1.1.28, 4.1.1.105
   H+ + L-Tryptophan → CO2 + Tryptamine  (cytosol)
   Genes: BPNJPA_01635
   KEGG R00685; MetaNetX MNXR101250

2. L-phenylalanine carboxy-lyase (phenylethylamine-forming), EC 4.1.1.28, 4.1.1.26, 4.1.1.27
   H+ + L-Phenylalanine → CO2 + Phenethylamine  (cytosol)
   Genes: BPNJPA_01635
   KEGG R00699; MetaNetX MNXR102650

3. L-tyrosine carboxy-lyase (tyramine-forming), EC 4.1.1.28, 4.1.1.25
   H+ + L-Tyrosine → CO2 + Tyramine  (cytosol)
   Genes: BPNJPA_01635
   KEGG R00736; MetaNetX MNXR104990

4. 3,4-Dihydroxy-L-phenylalanine carboxy-lyase, EC 4.1.1.28, 4.1.1.25
   H+ + L-Dopa → CO2 + Dopamine  (cytosol)
   Genes: BPNJPA_01635
   KEGG R02080; MetaNetX MNXR107302

5. 5-Hydroxy-L-tryptophan decarboxy-lyase, EC 4.1.1.28, 4.1.1.26, 4.1.1.27
   H+ + 5-Hydroxy-L-tryptophan → CO2 + Serotonin  (cytosol)
   Genes: BPNJPA_01635
   MetaNetX MNXR107676

6. 5-Hydroxykynurenamine decarboxy-lyase, EC 4.1.1.28, 4.1.1.26, 4.1.1.27
   H+ + 5-Hydroxykynurenine → CO2 + 5-Hydroxykynurenamine  (cytosol)
   Genes: BPNJPA_01635
   MetaNetX MNXR109210

Subsystem: betaxanthin biosynthesis (via dopamine)